AGORA2 Escherichia coli KTE179: Pentose and glucuronate interconversions
Organism: Escherichia coli KTE179
29 reactions and 55 genes.

- 2-Dehydro-3-deoxy-L-pentonate <=> glycolaldehyde + Pyruvate in the cytosol. 2-dehydro-3-deoxy-D-pentonate aldolase, encoded by WP_001198717.1 or WP_001116470.1.
- 2-Dehydro-3-deoxy-D-fuconate <=> (R)-lactaldehyde + Pyruvate in the cytosol. 2-Dehydro-3-deoxy-D-fuconate glycolaldehyde, encoded by WP_001116470.1 or WP_001198717.1.
- H+ + (R)-lactaldehyde + NADH <=> (R)-propane-1,2-diol + NAD+ in the cytosol. lacaldehyde reductase (R-propane-1,2-diol forming) (EC 1.1.1.77), encoded by WP_001363011.1 or WKW_RS09525. MetaNetX MNXR30684.
- D-ribulose 5-phosphate(2-) <=> D-Arabinose 5-phosphate in the cytosol. arabinose-5-phosphate isomerase (EC 5.3.1.13), encoded by (WKW_RS09310 or WKW_RS07320 or WKW_RS08590) or WKW_RS09160. MetaNetX MNXR300.
- D-Arabinose + ATP <=> ADP + D-Arabinose 5-phosphate + H+ in the cytosol. ATP:D-arabinose 5-phosphotransferase, encoded by WKW_RS04755 or WKW_RS04025. MetaNetX MNXR8073.
- D-Altronate => 2-Dehydro-3-deoxy-D-gluconate + H2O in the cytosol. altronate hydrolase (EC 4.2.1.7), encoded by WP_001199373.1 or WKW_RS07790. MetaNetX MNXR686.
- 2-Dehydro-3-deoxy-D-gluconate + ATP => 2-Dehydro-3-deoxy-D-gluconate 6-phosphate + ADP + H+ in the cytosol. 2-dehydro-3-deoxygluconokinase (EC 2.7.1.178, 2.7.1.45), encoded by WKW_RS05570.
- 2-Dehydro-3-deoxy-D-gluconate + NAD+ <=> 2,5-Diketo-3-deoxy-D-gluconate + H+ + NADH in the cytosol. 2-deoxy-D-gluconate 3-dehydrogenase, encoded by WKW_RS09165 or WP_000603518.1.
- L-arabinose <=> L-Ribulose in the cytosol. L-arabinose isomerase (EC 5.3.1.4), encoded by (WP_000151734.1 or WKW_RS23675) or (WP_001170646.1 or WKW_RS16175 or WKW_RS13805). MetaNetX MNXR5440.
- 2-Deoxy-D-gluconate + NAD+ <=> 3-Dehydro-2-deoxy-D-gluconate + H+ + NADH in the cytosol. 2-deoxy-D-gluconate 3-dehydrogenase, encoded by WKW_RS09165 or WP_000603518.1.
- D-ribose <=> D-ribulose in the cytosol. D ribose aldose ketose isomerase, encoded by WKW_RS17515. MetaNetX MNXR71594.
- L-Galactono-1,4-lactone + O2 <=> L-ascorbate + Hydrogen peroxide + H+ in the cytosol. L-Galactono-1,4-lactone:oxygen 3-oxidoreductase, encoded by WP_000853959.1.
- gamma-D-Galactonolactone + H2O <=> D-Galactonate + H+ in the cytosol. D-Galactono-1,4-lactone hydroxyacylhydrolase, encoded by WP_000635525.1.
- ATP + D-Galacturonate <=> ADP + D-Galacturonate 1-phosphate in the cytosol. ATP:D-galacturonate 1-phosphotransferase, encoded by WP_001295424.1.
- D-glucuronate <=> D-Fructuronate in the cytosol. glucuronate isomerase (D-glucuronate) (EC 5.3.1.12), encoded by WKW_RS07785 or WP_000187442.1. MetaNetX MNXR2849.
- D-Mannonate + NAD+ <=> D-Fructuronate + H+ + NADH in the cytosol. Mannonate oxidoreductase (EC 1.1.1.57), encoded by (WKW_RS01220 or WP_001332203.1 or WP_000526706.1 or WP_000208176.1 or WKW_RS16350 or WKW_RS08215) or WP_001331680.1. MetaNetX MNXR3421.
- D-Galacturonate <=> D-Tagaturonate in the cytosol. glucuronate isomerase (D-galacturonate) (EC 5.3.1.12), encoded by WKW_RS07785 or WP_000187442.1. MetaNetX MNXR84894.
- D-Altronate + NAD+ <=> H+ + NADH + D-Tagaturonate in the cytosol. tagaturonate reductase (EC 1.1.1.58), encoded by WP_000854637.1 or WKW_RS16470. MetaNetX MNXR4977.
- 3-keto-L-gulonate-6-phosphate + H+ => CO2 + L-Xylulose 5-phosphate in the cytosol. 3-keto-L-gulonate 6-phosphate decarboxylase (EC 4.1.1.85), encoded by WKW_RS02055. MetaNetX MNXR3177.
- L-Ribulose 5-phosphate <=> L-Xylulose 5-phosphate in the cytosol. L-ribulose-5-phosphate 3-epimerase (EC 5.1.3.22, 5.-.-.-), encoded by 1169403.3.3669_38.peg or 1169403.3.4585_37.peg. MetaNetX MNXR5347.
- D-Mannonate => 2-Dehydro-3-deoxy-D-gluconate + H2O in the cytosol. D-mannonate hydrolyase (EC 4.2.1.8), encoded by WP_000438562.1 or WKW_RS01225. MetaNetX MNXR3617.
- ATP + D-ribulose 5-phosphate(2-) <=> ADP + H+ + D-Ribulose 1,5-bisphosphate in the cytosol. ATP:D-ribulose-5-phosphate 1-phosphotransferase (EC 2.7.1.19), encoded by WP_001274684.1 or (WKW_RS00855 or WKW_RS02885). MetaNetX MNXR8268.
- L-Ribulose 5-phosphate <=> D-xylulose 5-phosphate(2-) in the cytosol. L-ribulose-phosphate 4-epimerase (EC 5.1.3.4), encoded by WP_000888700.1 or WKW_RS23680 or WP_000893156.1. MetaNetX MNXR4588.
- ATP + L-xylulose <=> ADP + H+ + L-Xylulose 1-phosphate in the cytosol. Rhamnulokinase (EC 2.7.1.5), encoded by WKW_RS03685 or WP_000144110.1. MetaNetX MNXR73818.
- UDPglucose <=> H2O + UDP-4-dehydro-6-deoxy-D-glucose in the cytosol. UDP-glucose 4,6-hydro-lyase (UDP-4-dehydro-6-deoxy-D-glucose-forming), encoded by WP_000438562.1 or WKW_RS01225.
- H2O + 2 NAD+ + UDPglucose <=> 3 H+ + 2 NADH + UDP-D-glucuronate in the cytosol. UDPglucoseNAD+ oxidoreductase (EC 1.1.1.22), encoded by WP_000704905.1 or WKW_RS13920. MetaNetX MNXR70030.
- aldehydo-D-xylose <=> D-xylulose in the cytosol. xylose isomerase (EC 5.3.1.5), encoded by (WP_001149592.1 or WKW_RS05380) or (WKW_RS03045 or WP_000789981.1). MetaNetX MNXR93714.
- 3-dehydro-L-gulonate + NADP+ <=> (4R,5S)-4,5,6-trihydroxy-2,3-dioxohexanoate + H+ + NADPH in the cytosol. 3-Dehydro-L-gulonate:NAD+ 2-oxidoreductase (EC 1.1.1.130), encoded by WKW_RS05330 or WKW_RS05330. MetaNetX MNXR5409.
- (4R,5S)-4,5,6-trihydroxy-2,3-dioxohexanoate + H+ + NADH => 3-dehydro-L-gulonate + NAD+ in the cytosol. 2,3 dioxo-L-gulonate reductase (EC 1.1.1.-), encoded by WKW_RS05330 or WKW_RS05330. MetaNetX MNXR1722.

Genes: WP_001198717.1, WP_001116470.1, WKW_RS05330, WKW_RS09310, WKW_RS07320, WKW_RS08590, WKW_RS09160, WP_001199373.1, WKW_RS07790, WKW_RS04755, WKW_RS04025, WP_000151734.1, WKW_RS23675, WP_001170646.1, WKW_RS16175, WKW_RS13805, WKW_RS05570, WKW_RS09165, WP_000603518.1, WKW_RS17515, WP_000853959.1, WP_000635525.1, WP_001295424.1, WKW_RS07785, WP_000187442.1, WKW_RS02055, WP_001363011.1, WKW_RS09525, WKW_RS01220, WP_001332203.1, WP_000526706.1, WP_000208176.1, WKW_RS16350, WKW_RS08215, WP_001331680.1, WP_000438562.1, WKW_RS01225, WP_001274684.1, WKW_RS00855, WKW_RS02885, 1169403.3.3669_38.peg, 1169403.3.4585_37.peg, WP_000888700.1, WKW_RS23680, WP_000893156.1, WKW_RS03685, WP_000144110.1, WP_000854637.1, WKW_RS16470, WP_000704905.1, WKW_RS13920, WP_001149592.1, WKW_RS05380, WKW_RS03045, WP_000789981.1